1380767.3 (emmamglass/PATHGENN): Alanine, aspartate and glutamate metabolism
Organism: Campylobacter jejuni subsp. jejuni 00-2426
13 reactions and 16 genes.
The model file names no subsystems; reactions are grouped by the subsystem or pathway that their identifiers have in BiGG, VMH, KEGG or MetaCyc, so a group may be only a fragment of its pathway.
Identifiers like cjn:ICDCCJ07001_1429 are KEGG genes, often of other species, which seem to stand in for this genome's matching genes.

- 2 H2O + NADP + 1-Pyrroline-5-carboxylate ⇌ NADPH + L-Glutamate + H+ in the cytosol. (S)-1-Pyrroline-5-Carboxylate:Nadp+ Oxidoreductase (EC 1.5.1.12), encoded by cjn:ICDCCJ07001_1429.
- ATP + NH3 + L-Glutamate → ADP + Phosphate + L-Glutamine + H+ in the cytosol. Glutamate-Ammonia Ligase (EC 6.3.1.2), encoded by cje:Cj0699c.
- NADP + 2 L-Glutamate ⇌ NADPH + 2-Oxoglutarate + L-Glutamine + H+ in the cytosol. GOGAT (EC 1.4.1.13), encoded by cje:Cj0009 or cje:Cj0007.
- H2O + NADP + L-Glutamate ⇌ NADPH + NH3 + 2-Oxoglutarate + H+ in the cytosol. Glutamate Dehydrogenase 2 (EC 1.4.1.3, 1.4.1.4), encoded by cje:Cj0009 or cje:Cj0007.
- 2-Oxoglutarate + L-Aspartate ⇌ L-Glutamate + Oxaloacetate in the cytosol. 2-oxoglutarate-glutamate aminotransferase (EC 2.6.1.1), encoded by cje:Cj0762c.
- 2 H2O + NAD + 1-Pyrroline-5-carboxylate ⇌ NADH + L-Glutamate + H+ in the cytosol. 1-Pyrroline-5-Carboxylate Dehydrogenase (EC 1.5.1.12), encoded by cjn:ICDCCJ07001_1429.
- L-Glutamine + D-fructose-6-phosphate ⇌ L-Glutamate + D-Glucosamine phosphate in the cytosol. Glucosamine--Fructose-6-Phosphate Aminotransferase (Isomerizing) (EC 2.6.1.16), encoded by cje:Cj1366c or plz:S4054249_18540.
- H2O + L-Glutamine → NH3 + L-Glutamate in the cytosol. GLUN (EC 3.5.1.2, 3.5.1.38, 6.3.5.4), encoded by haxi:HAALTHF_04080n or cje:Cj1494c or cjej:N564_00263.
- L-Asparagine + H2O → NH3 + L-Aspartate in the cytosol. ASNN (EC 3.5.1.1, 3.5.1.38), encoded by cjej:N564_00028.
- L-Aspartate ⇌ D-Aspartate in the cytosol. Aspartate Racemase (EC 5.1.1.13), encoded by cjb:BN148_0085c.
- ATP + L-Aspartate + Citrulline → L-Argininosuccinate + PPi + AMP + 2 H+ in the cytosol. ARGSS (EC 6.3.4.5), encoded by cjej:N564_00650.
- L-Argininosuccinate ⇌ L-Arginine + Fumarate in the cytosol. 2-(Nomega-L-arginino)succinate arginine-lyase (fumarate-forming) (EC 4.3.2.1), encoded by cjp:A911_04500.
- L-Aspartate ⇌ NH3 + Fumarate in the cytosol. L-Aspartate ammonia-lyase (EC 3.5.1.38, 4.3.1.1), encoded by caby:Cabys_2095 or cje:Cj0087.